161_or_mb1_mdr_rdr_dp_mb2_lib_bz_fix (JorgeAEP/JorgeEspejel_MasterThesis): Lysine metabolism
Organism: an organism or community that the file does not name
11 reactions and 10 genes.
The model file names no subsystems; reactions are grouped by the subsystem or pathway that their identifiers have in BiGG, VMH, KEGG or MetaCyc, so a group may be only a fragment of its pathway.

reaction | equation | compartment | EC | gene rule | PMID
L-aminoadipate-semialdehyde dehydrogenase (NADH) | L 2 Aminoadipate 6 semialdehyde + H2O + Nicotinamide adenine dinucleotide → L 2 Aminoadipate + 2 H+ + Nicotinamide adenine dinucleotide - reduced | cytosol | 1.2.1.31 | JKJGDJ_03710 | -
2 aminoadipate transaminase | 2 Oxoadipate + L-Glutamate ⇌ L 2 Aminoadipate + 2-Oxoglutarate | cytosol | 2.6.1.39 | JKJGDJ_00779 or JKJGDJ_04420 | -
5-aminopentanoate:2-oxoglutarate aminotransferase | 5-Aminopentanoate + 2-Oxoglutarate ⇌ L-Glutamate + 5-Oxopentanoate | cytosol | 2.6.1.48 | - | -
Glutarate-semialdehyde:NAD+ oxidoreductase | H2O + Nicotinamide adenine dinucleotide + 5-Oxopentanoate ⇌ Glutarate + 2 H+ + Nicotinamide adenine dinucleotide - reduced | cytosol | 1.2.1.20 | JKJGDJ_01886 | -
Glutarate hydroxylase | 2-Oxoglutarate + Glutarate + O2 → (S)-2-Hydroxyglutarate + CO2 + Succinate | cytosol | - | - | -
D Lysine2 oxoglutarate aminotransferase | 2-Oxoglutarate + D-Lysine ⇌ 6-Amino-2-oxohexanoate + D-Glutamate | cytosol | - | JKJGDJ_03038 | -
D Lysinepyruvate aminotransferase | D-Lysine + Pyruvate ⇌ 6-Amino-2-oxohexanoate + D-Alanine | cytosol | - | JKJGDJ_03038 | -
Glutaryl CoAdihydrolipoamide S succinyltransferase | S-Glutaryldihydrolipoamide + Coenzyme A ⇌ Dihydrolipoamide + Glutaryl-CoA mitochondria | cytosol | 2.3.1.61 | JKJGDJ_04913 or JKJGDJ_04914 | -
Glutaryl-CoA dehydrogenase (citosol) | Flavin adenine dinucleotide oxidized + H+ + Glutaryl-CoA mitochondria → Crotonoyl-CoA + CO2 + Flavin adenine dinucleotide reduced | cytosol | 1.3.8.6, 1.3.99.7 | JKJGDJ_01482 | -
Lysine racemase | L-Lysine ⇌ D-Lysine | cytosol | 5.1.1.5, 5.1.1.9 | - | -
D Amino acid dehydrogenase | Flavin adenine dinucleotide oxidized + H2O + D-Lysine → Flavin adenine dinucleotide reduced + Ammonium + 6-Amino-2-oxohexanoate | cytosol | - | JKJGDJ_00354 or JKJGDJ_03037 | -

Genes: JKJGDJ_03710, JKJGDJ_00779, JKJGDJ_04420, JKJGDJ_00354, JKJGDJ_03037, JKJGDJ_03038, JKJGDJ_04913, JKJGDJ_04914, JKJGDJ_01482, JKJGDJ_01886